O-glycan degradation in Streptococcus mutans SF1
Subsystem of AGORA2 Streptococcus mutans SF1, a genome-scale metabolic model of Streptococcus mutans SF1, version 2.01. It holds 5 reactions and 2 genes.

reaction | equation | compartment | EC | gene rule | PMID
GD1b synthase | CMP-N-acetyl-beta-neuraminate(2-) + ganglioside GM1 <-> CMP + GD1b + proton | cytosol | - | SMU80_RS08285 | -
GD2 synthase | N-Acetyl-D-galactosaminyl-1,4-beta-N-acetylneuraminyl-2,3-alpha-D- galactosyl-1,4-beta-D-glucosylceramide + CMP-N-acetyl-beta-neuraminate(2-) <-> CMP + GD2 + proton | cytosol | - | SMU80_RS08285 | -
GQ1 synthase | CMP-N-acetyl-beta-neuraminate(2-) + GT1a <-> CMP + GQ1 + proton | cytosol | - | SMU80_RS08285 | -
GT1b synthase | CMP-N-acetyl-beta-neuraminate(2-) + N-acetylneuraminosyl-D-galactosyl-N-acetyl-D-galactosaminyl-(N-acetylneuraminosyl)-D-galactosyl-D-glucosylceramide dianion <-> CMP + GT1b + proton | cytosol | - | SMU80_RS08285 | -
Sialidase, Cytosol (Neu2) | GT1b + Water -> N-acetylneuraminate + GD1b | cytosol | - | SMU80_RS02670 | -

Genes: SMU80_RS08285, SMU80_RS02670